Methionine Metabolism in Bacillus subtilis subsp. subtilis str. 168
Subsystem of flh2_transposed_filled_constrained (YahyaFarooqi/AntiGEM), a genome-scale metabolic model of Bacillus subtilis subsp. subtilis str. 168. It holds 6 reactions and 6 genes.
The model file names no subsystems; reactions are grouped by the subsystem or pathway that their identifiers have in BiGG, VMH, KEGG or MetaCyc, so a group may be only a fragment of its pathway.

1. Cytosine 5 methyltransferase (CYTOM), EC 2.1.1.37
   S-Adenosyl-L-methionine + Cytosine <-> 5-Methylcytosine + S-Adenosyl-L-homocysteine + H+  (cytosol)
   Genes: mtbP [BSU20250]

2. Homoserine O-succinyltransferase (HSST), EC 2.3.1.46
   L-Homoserine + Succinyl-CoA <-> CoA + O-Succinyl-L-homoserine  (cytosol)
   Genes: metAA [BSU21910]

3. O succinylhomoserine lyase  H2S (SHSL2), EC 2.5.1.48, 2.5.1.-
   Hydrogen sulfide + O-Succinyl-L-homoserine -> L-Homocysteine + Succinate  (cytosol)
   Genes: metI [BSU11870]

4. Cystathionine beta synthase (CYSTS), EC 4.2.1.22
   L-Homocysteine + L-Serine -> L-Cystathionine + H2O  (cytosol)
   Genes: mccA [BSU27260]

5. Cystathionine g lyase (CYSTGL), EC 4.4.1.1
   L-Cystathionine + H2O -> 2-Oxobutanoate + L-Cysteine + Ammonium  (cytosol)
   Genes: mccB [BSU27250]

6. Methionine synthase (METS), EC 2.1.1.13
   5-Methyltetrahydrofolate + L-Homocysteine -> H+ + L-Methionine + 5,6,7,8-Tetrahydrofolate  (cytosol)
   Genes: metE [BSU13180]